One subsystem of Path2Models BMID000000140392, a genome-scale metabolic model of Desulfomicrobium baculatum (strain DSM 4028 / VKM B-1378): 3 reactions and 4 genes.
The model assigns no subsystems; reactions are grouped by the KEGG pathway of their KEGG reaction, so a group may be only a fragment of its pathway. Arrows are two-way because the pipeline did not curate directions.

reaction | equation | compartment | EC | gene rule | PMID
reduced ferredoxin:acetylene oxidoreductase (ATP-hydrolysing) | 2 H(+) + reduced ferredoxin + H2O + ATP + acetylene <-> oxidized ferredoxin + ADP + phosphate + ethene | intracellular | 1.18.6.1 | Dbac_0834 or Dbac_0837 or Dbac_0838 | -
trans-3-Chloro-2-propene-1-ol:NAD+ oxidoreductase | H(+) + NADH(2-) + trans-3-Chloroallyl aldehyde <-> 3-chloroprop-2-en-1-ol + NAD(+) | intracellular | 1.1.1.1 | Dbac_3326 | -
cis-3-chloro-2-propene-1-ol:NAD+ oxidoreductase | H(+) + NADH(2-) + cis-3-Chloroallyl aldehyde <-> cis-3-chloroprop-2-en-1-ol + NAD(+) | intracellular | 1.1.1.1 | Dbac_3326 | -

Subsystem: Chloroalkane and chloroalkene degradation